Rectum.out.p_ctg.gfa.seq.fa.len.linear.fa.bin.313 (ParkinsonLab/ChickenGIT_modeling): ammonia assimilation cycle II
Organism: an organism or community that the file does not name
3 reactions and 1 gene.

- ATP + NH3 + L-Glutamate → ADP + Phosphate + H+ + L-Glutamine in the cytosol. L-Glutamate:ammonia ligase (ADP-forming) (EC 6.3.1.2), encoded by Rectum_out_p_ctg_gfa_seq_fa_len_linear_f_112282_111074.
- ATP + NH3 + Undecaprenyl-diphospho-N-acetylmuramoyl-(N-acetylglucosamine)-L-alanyl-D-glutamyl-L-lysyl-D-alanyl-D-alanine → ADP + Phosphate + H+ + Undecaprenyl-diphospho-N-acetylmuramoyl-(N-acetylglucosamine)-L-alanyl-D-glutaminyl-L-lysyl-D-alanyl-D-alanine in the cytosol. glutamine synthetase, putative (EC 6.3.1.2), encoded by Rectum_out_p_ctg_gfa_seq_fa_len_linear_f_112282_111074.
- ATP + NH3 + Undecaprenyl-diphospho-N-acetylmuramoyl--N-acetylglucosamine-L-ala-D-glu-meso-2-6-diaminopimeloyl-D-ala-D-ala → ADP + Phosphate + H+ + Undecaprenyl-diphospho-N-acetylmuramoyl-(N-acetylglucosamine)-L-alanyl-D-glutaminyl-meso-2,6-diaminopimeloyl-D-alanyl-D-alanine in the cytosol. glutamine synthetase, putative (EC 6.3.1.2), encoded by Rectum_out_p_ctg_gfa_seq_fa_len_linear_f_112282_111074.